HOT1A3_annotate_genome_gapfill_model_SEED_model (wosnat/HOT1A3-model): Folate biosynthesis
Organism: an organism or community that the file does not name
9 reactions and 12 genes.
The model file names no subsystems; reactions are grouped by the subsystem or pathway that their identifiers have in BiGG, VMH, KEGG or MetaCyc, so a group may be only a fragment of its pathway.

- 3 H2O + 7,8-Dihydroneopterin 3'-triphosphate -> 3 Phosphate + 3 H+ + Dihydroneopterin in the cytosol_0. 2 Amino 4 hydroxy 6 erythro 1 2 3 trihydroxypropyl dihydropteridine triphosphate phosphohydrolase alkaline optimum (EC 3.1.3.1), encoded by ACZ81_RS11835 or ACZ81_RS14895 or ACZ81_RS13675.
- Dihydroneopterin <-> Glycolaldehyde + 6-hydroxymethyl dihydropterin in the cytosol_0. 2 amino 4 hydroxy 6 D erythro 1 2 3 trihydroxypropyl 7 8 dihydropteridine glycolaldehyde lyase (EC 4.1.2.25), encoded by ACZ81_RS03295.
- ATP + 6-hydroxymethyl dihydropterin -> AMP + H+ + 2-Amino-4-hydroxy-6-hydroxymethyl-7-8-dihydropteridinediphosphate in the cytosol_0. ATP 2 amino 4 hydroxy 6 hydroxymethyl 7 8 dihydropteridine 6 pyrophosphotransferase (EC 2.7.6.3), encoded by ACZ81_RS17820 or ACZ81_RS03300.
- ABEE + 2-Amino-4-hydroxy-6-hydroxymethyl-7-8-dihydropteridinediphosphate -> PPi + H+ + Dihydropteroate in the cytosol_0. 2 amino 4 hydroxy 6 hydroxymethyl 7 8 dihydropteridine diphosphate 4 aminobenzoate 2 amino 4 hydroxydihydropteridine 6 methenyltransferase (EC 2.5.1.15), encoded by ACZ81_RS09385.
- ABEE + 6-hydroxymethyl dihydropterin <-> H2O + Dihydropteroate in the cytosol_0. 2 amino 4 hydroxy 6 hydroxymethyl 7 8 dihydropteridine 4 aminobenzoate 2 amino 4 hydroxydihydropteridine 6 methenyltransferase (EC 2.5.1.15), encoded by ACZ81_RS09385.
- ATP + L-Glutamate + Dihydropteroate -> ADP + Phosphate + H+ + Dihydrofolate in the cytosol_0. 7,8-dihydropteroate:L-glutamate ligase (ADP-forming) (EC 6.3.2.12, 6.3.2.17), encoded by ACZ81_RS12280.
- L-Glutamine + Chorismate <-> L-Glutamate + ADC in the cytosol_0. chorismate:L-glutamine aminotransferase (EC 2.6.1.85), encoded by ACZ81_RS01915 or ACZ81_RS10125 or ACZ81_RS06910.
- ATP + L-Glutamate + Tetrahydrofolate -> ADP + Phosphate + H+ + THF-L-glutamate in the cytosol_0. Tetrahydrofolate:L-glutamate gamma-ligase (ADP-forming) (EC 6.3.2.17), encoded by ACZ81_RS12280.
- ADC -> Pyruvate + H+ + ABEE in the cytosol_0. 4-amino-4-deoxychorismate pyruvate-lyase (EC 4.1.3.38), encoded by ACZ81_RS08580.

Genes: ACZ81_RS09385, ACZ81_RS03295, ACZ81_RS17820, ACZ81_RS03300, ACZ81_RS11835, ACZ81_RS14895, ACZ81_RS13675, ACZ81_RS08580, ACZ81_RS01915, ACZ81_RS10125, ACZ81_RS06910, ACZ81_RS12280